halo_metacyc_kegg (Halo-GEM): L-cysteine biosynthesis VII (from S-sulfo-L-cysteine)
Organism: an organism that the file does not name
3 reactions and 3 genes.

- acetyl-CoA + L-serine → O-acetyl-L-serine + CoA in the system. serine acetyltransferase;serine O-acetyltransferase (EC 2.3.1.30), encoded by TD01GL000665.
- O-acetyl-L-serine + thiosulfate ⇌ acetate + H+ + S-sulfo-L-cysteine in the system. S-sulfo-L-cysteine synthase;S-sulfocysteine synthase (EC 2.5.1.144), encoded by TD01GL002222.
- Red-Glutaredoxins + S-sulfo-L-cysteine → L-cysteine + Ox-Glutaredoxins + H+ + sulfite in the system. S-sulfo-L-cysteine reductase, encoded by TD01GL001908.